# Metabolic pathways - Chryseobacterium daecheongense (part 5 of 6)
KEGG pathway cdae01100
Organism: Chryseobacterium daecheongense (Prokaryotes > Bacteria > Bacteroidota > Chryseobacterium)
Genes are placed on KEGG's reference pathway by orthology. The organism may not use every step.

Further reactions:
(3R)-3-Hydroxyoctadecanoyl-[acyl-carrier protein] <=> (2E)-Octadecenoyl-[acp]. (3R)-3-Hydroxyoctadecanoyl-[acyl-carrier protein] <=> (2E)-Octadecenoyl-[acp] + H2O (R07764, EC 2.3.1.-, 4.2.1.-). Catalysed by 3-hydroxyacyl-[acyl-carrier-protein] dehydratase: MUU74_06515.
(2E)-Octadecenoyl-[acp] <=> Octadecanoyl-[acyl-carrier protein]. (2E)-Octadecenoyl-[acp] + NADH + H+ <=> Octadecanoyl-[acyl-carrier protein] + NAD+ (R07765, EC 1.3.1.9). Catalysed by enoyl-[acyl-carrier protein] reductase I: MUU74_14565; enoyl-[acyl-carrier protein] reductase II: MUU74_17830.
Acyl-carrier protein <=> Pantetheine 4'-phosphate. Acyl-carrier protein + H2O <=> Pantetheine 4'-phosphate + Apo-[acyl-carrier protein] (R01623, EC 3.1.4.14). Catalysed by acyl carrier protein phosphodiesterase: MUU74_07900.
Hexadecanoyl-[acp] <=> Hexadecenoyl-[acyl-carrier protein]. Hexadecanoyl-[acp] + 2 Reduced ferredoxin + Oxygen + 2 H+ <=> Hexadecenoyl-[acyl-carrier protein] + 2 Oxidized ferredoxin + 2 H2O (R08161, EC 1.14.19.2). Catalysed by acyl-[acyl-carrier protein] desaturase: MUU74_14505.
Acetoacetyl-CoA <=> Acetoacetate. Succinyl-CoA + Acetoacetate <=> Succinate + Acetoacetyl-CoA (R00410, EC 2.8.3.5). Catalysed by 3-oxoacid CoA-transferase subunit A: MUU74_16360; 3-oxoacid CoA-transferase subunit B: MUU74_16350.
Acetoacetyl-CoA <=> (S)-3-Hydroxybutanoyl-CoA. (S)-3-Hydroxybutanoyl-CoA + NADP+ <=> Acetoacetyl-CoA + NADPH + H+ (R01976, EC 1.1.1.157). Catalysed by 3-hydroxybutyryl-CoA dehydrogenase: MUU74_02405, MUU74_11565.
Propanoyl-CoA <=> 2-Methylacetoacetyl-CoA. Propanoyl-CoA + Acetyl-CoA <=> CoA + 2-Methylacetoacetyl-CoA (R00927, EC 2.3.1.16). Catalysed by acetyl-CoA acyltransferase: MUU74_14205.
Fumarate <=> L-Aspartate. L-Aspartate <=> Fumarate + Ammonia (R00490, EC 4.3.1.1). Catalysed by aspartate ammonia-lyase: aspA (MUU74_00275).
L-Glutamate <=> L-Glutamine. L-Glutamine + H2O <=> L-Glutamate + Ammonia (R00256, EC 6.3.5.5). Catalysed by carbamoyl-phosphate synthase large subunit: carB; carbamoyl-phosphate synthase small subunit: MUU74_15290.
2-Oxoglutaramate <=> 2-Oxoglutarate. 2-Oxoglutaramate + H2O <=> 2-Oxoglutarate + Ammonia (R00269, EC 3.5.1.3). Catalysed by omega-amidase: MUU74_05820.
L-Glutamate <=> D-Glutamate (R00260, EC 5.1.1.3). Catalysed by glutamate racemase: murI (MUU74_01875).
L-Glutamate <=> (S)-1-Pyrroline-5-carboxylate. (S)-1-Pyrroline-5-carboxylate + NAD+ + 2 H2O <=> L-Glutamate + NADH + H+ (R00707, EC 1.2.1.88). Catalysed by 1-pyrroline-5-carboxylate dehydrogenase: pruA.
(4R)-4-Hydroxy-2-oxoglutarate <=> L-erythro-4-Hydroxyglutamate. L-erythro-4-Hydroxyglutamate + 2-Oxoglutarate <=> (4R)-4-Hydroxy-2-oxoglutarate + L-Glutamate (R05052, EC 2.6.1.1). Catalysed by aspartate aminotransferase: MUU74_08715, MUU74_13115, MUU74_14655.
L-erythro-4-Hydroxyglutamate <=> L-1-Pyrroline-3-hydroxy-5-carboxylate. L-1-Pyrroline-3-hydroxy-5-carboxylate + NAD+ + 2 H2O <=> L-erythro-4-Hydroxyglutamate + NADH + H+ (R04444, EC 1.2.1.88). Catalysed by 1-pyrroline-5-carboxylate dehydrogenase: pruA.
L-erythro-4-Hydroxyglutamate <=> L-1-Pyrroline-3-hydroxy-5-carboxylate. L-1-Pyrroline-3-hydroxy-5-carboxylate + NADP+ + 2 H2O <=> L-erythro-4-Hydroxyglutamate + NADPH + H+ (R04445, EC 1.2.1.88). Catalysed by 1-pyrroline-5-carboxylate dehydrogenase: pruA.
L-erythro-4-Hydroxyglutamate <=> L-4-Hydroxyglutamate semialdehyde. L-erythro-4-Hydroxyglutamate + NADH + H+ <=> L-4-Hydroxyglutamate semialdehyde + NAD+ + H2O (R05051, EC 1.2.1.88). Catalysed by 1-pyrroline-5-carboxylate dehydrogenase: pruA.
Glycine <=> L-2-Amino-3-oxobutanoic acid. Acetyl-CoA + Glycine <=> CoA + L-2-Amino-3-oxobutanoic acid (R00371, EC 2.3.1.29). Catalysed by glycine C-acetyltransferase: MUU74_13185, MUU74_14815, kbl (MUU74_16295).
Glycine <=> L-Threonine. L-Threonine <=> Glycine + Acetaldehyde (R00751, EC 4.1.2.48). Catalysed by threonine aldolase: MUU74_13300.
Acetate <=> Acetyl adenylate. ATP + Acetate <=> Diphosphate + Acetyl adenylate (R00316, EC 6.2.1.1). Catalysed by acetyl-CoA synthetase: acs.
Acetyl adenylate <=> Acetyl-CoA. Acetyl adenylate + CoA <=> AMP + Acetyl-CoA (R00236, EC 6.2.1.1). Catalysed by acetyl-CoA synthetase: acs.
Acetaldehyde <=> Acetate. Acetaldehyde + NAD+ + H2O <=> Acetate + NADH + H+ (R00710, EC 1.2.1.3). Catalysed by aldehyde dehydrogenase (NAD+): MUU74_10950.
alpha-D-Ribose 1,2-cyclic phosphate 5-phosphate <=> D-Ribose 1,5-bisphosphate. alpha-D-Ribose 1,2-cyclic phosphate 5-phosphate + H2O <=> D-Ribose 1,5-bisphosphate (R10205, EC 3.1.4.55). Catalysed by phosphoribosyl 1,2-cyclic phosphate phosphodiesterase: MUU74_17145.
Pyruvate <=> Acetyl-CoA. Pyruvate + CoA + NAD+ <=> Acetyl-CoA + CO2 + NADH + H+ (R00209, EC 1.2.1.104). Catalysed by pyruvate dehydrogenase E1 component subunit alpha: pdhA (MUU74_14375); pyruvate dehydrogenase E1 component subunit beta: MUU74_08985; dihydrolipoyl dehydrogenase: lpdA; pyruvate dehydrogenase E2 component (dihydrolipoyllysine-residue acetyltransferase): MUU74_14370.
Pyruvate <=> L-Cysteine. L-Cysteine + H2O <=> Hydrogen sulfide + Pyruvate + Ammonia (R00782, EC 4.4.1.1). Catalysed by cystathionine gamma-lyase: MUU74_09910.
L-Cystine <=> Thiocysteine. L-Cystine + H2O <=> Pyruvate + Ammonia + Thiocysteine (R02408, EC 4.4.1.1). Catalysed by cystathionine gamma-lyase: MUU74_09910.
L-Cysteate <=> 3-Sulfopyruvate. L-Cysteate + 2-Oxoglutarate <=> 3-Sulfopyruvate + L-Glutamate (R02433, EC 2.6.1.1). Catalysed by aspartate aminotransferase: MUU74_08715, MUU74_13115, MUU74_14655.
D-Alanine <=> D-Alanyl-D-alanine. ATP + 2 D-Alanine <=> ADP + Orthophosphate + D-Alanyl-D-alanine (R01150, EC 6.3.2.4). Catalysed by D-alanine-D-alanine ligase: MUU74_01900.
Pyruvate <=> Mercaptopyruvate. Mercaptopyruvate + Thioredoxin <=> Hydrogen sulfide + Pyruvate + Thioredoxin disulfide (R03105, EC 2.8.1.2). Catalysed by thiosulfate/3-mercaptopyruvate sulfurtransferase: MUU74_04730.
3-Sulfinylpyruvate <=> 3-Sulfino-L-alanine. 3-Sulfino-L-alanine + 2-Oxoglutarate <=> 3-Sulfinylpyruvate + L-Glutamate (R02619, EC 2.6.1.1). Catalysed by aspartate aminotransferase: MUU74_08715, MUU74_13115, MUU74_14655.
L-Cysteine + [Enzyme]-cysteine <=> [Enzyme]-S-sulfanylcysteine. [Enzyme]-cysteine + L-Cysteine <=> [Enzyme]-S-sulfanylcysteine + L-Alanine (R07460, EC 2.8.1.7). Catalysed by cysteine desulfurase: MUU74_00060.
Mercaptopyruvate <=> L-Cysteine. L-Cysteine + 2-Oxoglutarate <=> Mercaptopyruvate + Glutamate (R00896, EC 2.6.1.1). Catalysed by aspartate aminotransferase: MUU74_08715, MUU74_13115, MUU74_14655.
Methylglyoxal <=> Hydroxyacetone. Methylglyoxal + NADPH + H+ <=> Hydroxyacetone + NADP+ (R02528, EC 1.1.1.-). Catalysed by NADP-dependent alcohol dehydrogenase: MUU74_15555.
Phosphoenolpyruvate <=> Pyruvate. Nucleoside triphosphate + Pyruvate <=> NDP + Phosphoenolpyruvate (R02320, EC 2.7.1.40). Catalysed by pyruvate kinase: pyk.
Oxaloacetate <=> L-Aspartate. L-Aspartate + H2O + Oxygen <=> Oxaloacetate + Ammonia + Hydrogen peroxide (R00357, EC 1.4.3.16). Catalysed by L-aspartate oxidase: nadB.
2-Oxoglutarate <=> Succinyl-CoA. 2-Oxoglutarate + CoA + NAD+ <=> Succinyl-CoA + CO2 + NADH + H+ (R08549, EC 1.2.1.105). Catalysed by 2-oxoglutarate dehydrogenase E1 component: MUU74_12685; dihydrolipoyl dehydrogenase: lpdA; 2-oxoglutarate dehydrogenase E2 component (dihydrolipoamide succinyltransferase): odhB, MUU74_12770.
2-Hydroxy-2,4-pentadienoate <=> 2-Hydroxy-6-oxonona-2,4-diene-1,9-dioate. 2-Hydroxy-2,4-pentadienoate + Succinate <=> 2-Hydroxy-6-oxonona-2,4-diene-1,9-dioate + H2O (R02603, EC 3.7.1.14). Catalysed by 2-hydroxy-6-oxonona-2,4-dienedioate hydrolase: MUU74_05515.
(S)-Methylmalonate semialdehyde <=> Methylmalonate. (S)-Methylmalonate semialdehyde + NAD+ + H2O <=> Methylmalonate + NADH + H+ (R03869, EC 1.2.1.3). Catalysed by aldehyde dehydrogenase (NAD+): MUU74_10950.
Phenylpyruvate <=> 2-Hydroxyphenylacetate. Phenylpyruvate + Oxygen <=> 2-Hydroxyphenylacetate + CO2 (R01372, EC 1.13.11.27). Catalysed by 4-hydroxyphenylpyruvate dioxygenase: hppD.
L-Phenylalanine <=> 2-Phenylacetamide. L-Phenylalanine + Oxygen <=> 2-Phenylacetamide + CO2 (R00698, EC 1.11.1.21). Catalysed by catalase-peroxidase: katG (MUU74_08770).
Mandelonitrile <=> Prunasin. Prunasin + H2O <=> Mandelonitrile + D-Glucose (R02558, EC 3.2.1.21). Catalysed by beta-glucosidase: MUU74_11085, bglX (MUU74_11495), MUU74_14580, MUU74_15020.
Prunasin <=> Amygdalin. Prunasin + D-Glucose <=> Amygdalin + H2O (R02985, EC 3.2.1.21). Catalysed by beta-glucosidase: MUU74_11085, bglX, MUU74_14580, MUU74_15020.
Quercetin <=> Isoquercitrin. Isoquercitrin + H2O <=> Quercetin + beta-D-Glucose (R13065, EC 3.2.1.21). Catalysed by beta-glucosidase: MUU74_11085, bglX, MUU74_14580, MUU74_15020.
4-Coumaryl alcohol <=> p-Hydroxyphenyl lignin (R04007, EC 1.11.1.21). Catalysed by catalase-peroxidase: katG.
Coniferyl alcohol <=> Guaiacyl lignin (R02596, EC 1.11.1.21). Catalysed by catalase-peroxidase: katG.
Sinapyl alcohol <=> Syringyl lignin (R03919, EC 1.11.1.21). Catalysed by catalase-peroxidase: katG.
Itaconate <=> Itaconyl-CoA. ATP + Itaconate + CoA <=> ADP + Orthophosphate + Itaconyl-CoA (R02404, EC 6.2.1.5). Catalysed by succinyl-CoA synthetase alpha subunit: sucD; succinyl-CoA synthetase beta subunit: sucC.
D-Ribulose 5-phosphate <=> D-Ribulose. ATP + D-Ribulose <=> ADP + D-Ribulose 5-phosphate (R01526, EC 2.7.1.16). Catalysed by L-ribulokinase: MUU74_15010.
GTP <=> Guanosine 3'-diphosphate 5'-triphosphate. ATP + GTP <=> AMP + Guanosine 3'-diphosphate 5'-triphosphate (R00429, EC 2.7.6.5). Catalysed by GTP diphosphokinase / guanosine-3',5'-bis(diphosphate) 3'-diphosphatase: MUU74_15400.
Guanosine 3'-diphosphate 5'-triphosphate <=> Guanosine 3',5'-bis(diphosphate). Guanosine 3'-diphosphate 5'-triphosphate + H2O <=> Guanosine 3',5'-bis(diphosphate) + Orthophosphate (R03409, EC 3.6.1.11, 3.6.1.40). Catalysed by exopolyphosphatase / guanosine-5'-triphosphate,3'-diphosphate pyrophosphatase: MUU74_09775.
Guanosine 3',5'-bis(diphosphate) <=> GDP. Guanosine 3',5'-bis(diphosphate) + H2O <=> GDP + Diphosphate (R00336, EC 3.1.7.2). Catalysed by GTP diphosphokinase / guanosine-3',5'-bis(diphosphate) 3'-diphosphatase: MUU74_15400.
GDP <=> GTP. GTP + Pyruvate <=> GDP + Phosphoenolpyruvate (R00430, EC 2.7.1.40). Catalysed by pyruvate kinase: pyk.
Guanine <=> GMP. GMP + Diphosphate <=> Guanine + 5-Phospho-alpha-D-ribose 1-diphosphate (R01229, EC 2.4.2.8). Catalysed by hypoxanthine phosphoribosyltransferase: MUU74_00175.
Xanthine <=> Xanthosine 5'-phosphate. Xanthosine 5'-phosphate + Diphosphate <=> Xanthine + 5-Phospho-alpha-D-ribose 1-diphosphate (R02142, EC 2.4.2.8). Catalysed by hypoxanthine phosphoribosyltransferase: MUU74_00175.
Xanthosine 5'-phosphate <=> Xanthosine. Xanthosine 5'-phosphate + H2O <=> Xanthosine + Orthophosphate (R02719, EC 3.1.3.5). Catalysed by 5'-nucleotidase: MUU74_01395; 5'/3'-nucleotidase: surE.
Xanthosine <=> Xanthine. Xanthosine + Orthophosphate <=> Xanthine + alpha-D-Ribose 1-phosphate (R02297, EC 2.4.2.1). Catalysed by purine-nucleoside phosphorylase: deoD.
dGTP <=> dGMP. dGTP + H2O <=> dGMP + Diphosphate (R01855, EC 3.6.1.-). Catalysed by XTP/dITP diphosphohydrolase: rdgB (MUU74_16480).
dGTP <=> Deoxyguanosine. dGTP + H2O <=> Deoxyguanosine + Triphosphate (R01856, EC 3.1.5.1). Catalysed by dGTPase: MUU74_11875.
Deoxyguanosine <=> dGMP. dGMP + H2O <=> Deoxyguanosine + Orthophosphate (R01968, EC 3.1.3.5). Catalysed by 5'-nucleotidase: MUU74_01395; 5'/3'-nucleotidase: surE.
Deoxyguanosine <=> Guanine. Deoxyguanosine + Orthophosphate <=> Guanine + 2-Deoxy-D-ribose 1-phosphate (R01969, EC 2.4.2.1). Catalysed by purine-nucleoside phosphorylase: deoD.
GTP <=> dGTP. GTP + Formate <=> dGTP + CO2 + H2O (R11633, EC 1.1.98.6). Catalysed by ribonucleoside-triphosphate reductase (formate): nrdD (MUU74_17580).
Dihydrofolate <=> Folate. Dihydrofolate + NAD+ <=> Folate + NADH + H+ (R02235, EC 1.5.1.3). Catalysed by dihydrofolate reductase: MUU74_01925.
Folate <=> Tetrahydrofolate. Tetrahydrofolate + 2 NAD+ <=> Folate + 2 NADH + 2 H+ (R00937, EC 1.5.1.3). Catalysed by dihydrofolate reductase: MUU74_01925.
Tetrahydrofolate <=> 10-Formyltetrahydrofolate. L-Methionyl-tRNA + 10-Formyltetrahydrofolate <=> Tetrahydrofolate + N-Formylmethionyl-tRNA (R03940, EC 2.1.2.9). Catalysed by methionyl-tRNA formyltransferase: fmt (MUU74_08630).
Tetrahydrofolate <=> 5,10-Methenyltetrahydrofolate. 5'-Phosphoribosylglycinamide + 5,10-Methenyltetrahydrofolate + H2O <=> 5'-Phosphoribosyl-N-formylglycinamide + Tetrahydrofolate (R04326, EC 2.1.2.2). Catalysed by phosphoribosylglycinamide formyltransferase 1: purN.
Folate <=> Tetrahydrofolate. Tetrahydrofolate + 2 NADP+ <=> Folate + 2 NADPH + 2 H+ (R00940, EC 1.5.1.3). Catalysed by dihydrofolate reductase: MUU74_01925.
Dihydrofolate <=> Folate. Dihydrofolate + NADP+ <=> Folate + NADPH + H+ (R02236, EC 1.5.1.3). Catalysed by dihydrofolate reductase: MUU74_01925.
Thiosulfate <=> Sulfite. Thiosulfate + Cyanide ion <=> Sulfite + Thiocyanate (R01931, EC 2.8.1.1). Catalysed by thiosulfate/3-mercaptopyruvate sulfurtransferase: MUU74_04730; thiosulfate sulfurtransferase: MUU74_05830, MUU74_11960, MUU74_13570, MUU74_17785.
Adenosine <=> Adenine. Adenosine + Orthophosphate <=> Adenine + alpha-D-Ribose 1-phosphate (R01561, EC 2.4.2.1). Catalysed by purine-nucleoside phosphorylase: deoD.
AMP <=> Adenine. AMP + Diphosphate <=> Adenine + 5-Phospho-alpha-D-ribose 1-diphosphate (R00190, EC 2.4.2.7). Catalysed by adenine phosphoribosyltransferase: MUU74_04410.
dATP <=> dADP. dATP + Pyruvate <=> dADP + Phosphoenolpyruvate (R01138, EC 2.7.1.40). Catalysed by pyruvate kinase: pyk.
dADP <=> dAMP. ATP + dAMP <=> ADP + dADP (R01547, EC 2.7.4.3). Catalysed by adenylate kinase: MUU74_00180.
dAMP <=> Deoxyadenosine. dAMP + H2O <=> Deoxyadenosine + Orthophosphate (R02088, EC 3.1.3.5). Catalysed by 5'-nucleotidase: MUU74_01395; 5'/3'-nucleotidase: surE.
Deoxyadenosine <=> Adenine. Deoxyadenosine + Orthophosphate <=> Adenine + 2-Deoxy-D-ribose 1-phosphate (R02557, EC 2.4.2.1). Catalysed by purine-nucleoside phosphorylase: deoD.
dAMP <=> Deoxyadenosine. ATP + Deoxyadenosine <=> ADP + dAMP (R02089, EC 2.7.1.76). Catalysed by deoxyadenosine/deoxycytidine kinase: MUU74_11455.
ATP <=> dATP. ATP + Formate <=> dATP + CO2 + H2O (R11634, EC 1.1.98.6). Catalysed by ribonucleoside-triphosphate reductase (formate): nrdD.
L-Methionine <=> Methanethiol. L-Methionine + H2O <=> Methanethiol + Ammonia + 2-Oxobutanoate (R00654, EC 4.4.1.11). Catalysed by methionine-gamma-lyase: MUU74_16605.
L-Methionine <=> L-Methionine S-oxide. L-Methionine + Thioredoxin disulfide + H2O <=> L-Methionine S-oxide + Thioredoxin (R02025, EC 1.8.4.14). Catalysed by L-methionine (R)-S-oxide reductase: MUU74_17135.
Cob(I)yrinate a,c diamide <=> Adenosyl cobyrinate a,c diamide. Cob(I)yrinate a,c diamide + ATP <=> Adenosyl cobyrinate a,c diamide + Triphosphate (R05220, EC 2.5.1.17). Catalysed by cob(I)alamin adenosyltransferase: MUU74_09640.
1-(5'-Phosphoribosyl)-5-amino-4-imidazolecarboxamide <=> 5-Amino-4-imidazolecarboxyamide. 1-(5'-Phosphoribosyl)-5-amino-4-imidazolecarboxamide + Diphosphate <=> 5-Amino-4-imidazolecarboxyamide + 5-Phospho-alpha-D-ribose 1-diphosphate (R04378, EC 2.4.2.7). Catalysed by adenine phosphoribosyltransferase: MUU74_04410.
Hypoxanthine <=> Deoxyinosine. Deoxyinosine + Orthophosphate <=> Hypoxanthine + 2-Deoxy-D-ribose 1-phosphate (R02748, EC 2.4.2.1). Catalysed by purine-nucleoside phosphorylase: deoD.
IMP <=> Hypoxanthine. IMP + Diphosphate <=> Hypoxanthine + 5-Phospho-alpha-D-ribose 1-diphosphate (R01132, EC 2.4.2.8). Catalysed by hypoxanthine phosphoribosyltransferase: MUU74_00175.
IMP <=> GMP. IMP + Ammonia + NADP+ <=> GMP + NADPH + H+ (R01134, EC 1.7.1.7). Catalysed by GMP reductase: MUU74_05075.
Dimethylallyl diphosphate <=> tRNA containing 6-isopentenyladenosine. Dimethylallyl diphosphate + tRNA adenine <=> Diphosphate + tRNA containing 6-isopentenyladenosine (R01122, EC 2.5.1.75). Catalysed by tRNA dimethylallyltransferase: miaA (MUU74_08510).
3-Methyl-2-oxobutanoic acid <=> [Dihydrolipoyllysine-residue (2-methylpropanoyl)transferase] S-(2-methylpropanoyl)dihydrolipoyllysine. 3-Methyl-2-oxobutanoic acid + Enzyme N6-(lipoyl)lysine <=> [Dihydrolipoyllysine-residue (2-methylpropanoyl)transferase] S-(2-methylpropanoyl)dihydrolipoyllysine + CO2 (R01701, EC 1.2.4.4). Catalysed by 2-oxoisovalerate dehydrogenase E1 component: MUU74_16590.
2-Oxobutanoate <=> 2-(alpha-Hydroxypropyl)thiamine diphosphate. 2-Oxobutanoate + Thiamin diphosphate <=> 2-(alpha-Hydroxypropyl)thiamine diphosphate + CO2 (R10996, EC 1.2.4.4). Catalysed by 2-oxoisovalerate dehydrogenase E1 component: MUU74_16590.
2-(alpha-Hydroxypropyl)thiamine diphosphate <=> Enzyme N6-(S-propyldihydrolipoyl)lysine. 2-(alpha-Hydroxypropyl)thiamine diphosphate + Enzyme N6-(lipoyl)lysine <=> Enzyme N6-(S-propyldihydrolipoyl)lysine + Thiamin diphosphate (R10997, EC 1.2.4.4). Catalysed by 2-oxoisovalerate dehydrogenase E1 component: MUU74_16590.
(S)-3-Methyl-2-oxopentanoic acid <=> [Dihydrolipoyllysine-residue (2-methylpropanoyl)transferase] S-(2-methylbutanoyl)dihydrolipoyllysine. (S)-3-Methyl-2-oxopentanoic acid + Enzyme N6-(lipoyl)lysine <=> [Dihydrolipoyllysine-residue (2-methylpropanoyl)transferase] S-(2-methylbutanoyl)dihydrolipoyllysine + CO2 (R04225, EC 1.2.4.4). Catalysed by 2-oxoisovalerate dehydrogenase E1 component: MUU74_16590.
alpha-D-Glucose <=> D-Fructose (R00878, EC 5.3.1.5). Catalysed by xylose isomerase: xylA (MUU74_15160).
D-Fructose 1-phosphate <=> Glycerone phosphate. D-Fructose 1-phosphate <=> Glycerone phosphate + D-Glyceraldehyde (R02568, EC 4.1.2.13). Catalysed by fructose-bisphosphate aldolase, class II: fbaA.
alpha-D-Glucose <=> beta-D-Glucose (R01602, EC 5.1.3.3). Catalysed by aldose 1-epimerase: MUU74_14995.
beta-D-Glucose <=> beta-D-Glucose 6-phosphate. ATP + beta-D-Glucose <=> ADP + beta-D-Glucose 6-phosphate (R01600, EC 2.7.1.2). Catalysed by glucokinase: MUU74_16915; glucokinase: MUU74_05590.
alpha-D-Glucose <=> Dextrin. Dextrin + H2O <=> D-Glucose + Dextrin (R01791, EC 3.2.1.3). Catalysed by glucan 1,4-alpha-glucosidase: MUU74_15650.
CTP <=> CMP. CTP + H2O <=> CMP + Diphosphate (R00515, EC 3.6.1.-). Catalysed by nucleoside triphosphate pyrophosphatase: MUU74_05175.
CMP <=> Cytidine. CMP + H2O <=> Cytidine + Orthophosphate (R00511, EC 3.1.3.5). Catalysed by 5'-nucleotidase: MUU74_01395; 5'/3'-nucleotidase: surE.
Cytidine <=> Uridine. Cytidine + H2O <=> Uridine + Ammonia (R01878, EC 3.5.4.5). Catalysed by cytidine deaminase: cdd (MUU74_09960).
CMP <=> Cytidine. ATP + Cytidine <=> ADP + CMP (R00513, EC 2.7.1.48). Catalysed by uridine kinase: udk (MUU74_12860).
CMP <=> Cytidine. UTP + Cytidine <=> UDP + CMP (R00516). Catalysed by uridine kinase: udk.
CMP <=> Cytidine. GTP + Cytidine <=> GDP + CMP (R00517, EC 2.7.1.48). Catalysed by uridine kinase: udk.
CMP <=> Cytidine. dATP + Cytidine <=> dADP + CMP (R01548). Catalysed by uridine kinase: udk.
CMP <=> Cytidine. dGTP + Cytidine <=> dGDP + CMP (R02091). Catalysed by uridine kinase: udk.
CMP <=> Cytidine. dCTP + Cytidine <=> dCDP + CMP (R02371). Catalysed by uridine kinase: udk.
CMP <=> Cytidine. dUTP + Cytidine <=> dUDP + CMP (R02372). Catalysed by uridine kinase: udk.
CDP <=> CMP. ATP + CMP <=> ADP + CDP (R00512, EC 2.7.4.25). Catalysed by CMP/dCMP kinase: cmk (MUU74_14130).
dUMP <=> dCMP. dCMP + H2O <=> dUMP + Ammonia (R01663, EC 3.5.4.12). Catalysed by dCMP deaminase: MUU74_06380.
dUTP <=> UTP. UTP + Formate <=> dUTP + CO2 + H2O (R11635, EC 1.1.98.6). Catalysed by ribonucleoside-triphosphate reductase (formate): nrdD.
CTP <=> dCTP. CTP + Formate <=> dCTP + CO2 + H2O (R11636, EC 1.1.98.6). Catalysed by ribonucleoside-triphosphate reductase (formate): nrdD.
L-Serine <=> Dehydroalanine. L-Serine <=> Dehydroalanine + H2O (R00590, EC 4.3.1.17). Catalysed by L-serine dehydratase: MUU74_16890.
L-Serine <=> L-Cysteine. L-Serine + Hydrogen sulfide <=> L-Cysteine + H2O (R00891, EC 4.2.1.22). Catalysed by cystathionine beta-synthase: MUU74_10130, MUU74_13190, MUU74_17640.
L-Serine <=> 5,10-Methylenetetrahydromethanopterin. L-Serine + 5,6,7,8-Tetrahydromethanopterin <=> 5,10-Methylenetetrahydromethanopterin + Glycine + H2O (R09099, EC 2.1.2.1). Catalysed by glycine hydroxymethyltransferase: MUU74_09315.
Chitobiose <=> N-Acetyl-D-glucosamine. Chitobiose + H2O <=> 2 N-Acetyl-D-glucosamine (R00022, EC 3.2.1.52). Catalysed by beta-N-acetylhexosaminidase: MUU74_02630; hexosaminidase: MUU74_16340.
Uroporphyrinogen I <=> Coproporphyrinogen I. Uroporphyrinogen I <=> Coproporphyrinogen I + 4 CO2 (R04972, EC 4.1.1.37). Catalysed by uroporphyrinogen decarboxylase: hemE.
Hydroxyproline <=> L-1-Pyrroline-3-hydroxy-5-carboxylate. Hydroxyproline + NAD+ <=> L-1-Pyrroline-3-hydroxy-5-carboxylate + NADH + H+ (R03291, EC 1.5.1.2). Catalysed by pyrroline-5-carboxylate reductase: proC.
Hydroxyproline <=> L-1-Pyrroline-3-hydroxy-5-carboxylate. Hydroxyproline + NADP+ <=> L-1-Pyrroline-3-hydroxy-5-carboxylate + NADPH + H+ (R03293, EC 1.5.1.2). Catalysed by pyrroline-5-carboxylate reductase: proC.
alpha-D-Ribose 1-phosphate <=> D-Ribose 5-phosphate (R01057, EC 5.4.2.2). Catalysed by phosphoglucomutase: MUU74_13110.
UMP <=> UTP. UTP + H2O <=> UMP + Diphosphate (R00662, EC 3.6.1.-). Catalysed by nucleoside triphosphate pyrophosphatase: MUU74_05175.
UMP <=> Uridine. UMP + H2O <=> Uridine + Orthophosphate (R00963, EC 3.1.3.5). Catalysed by 5'-nucleotidase: MUU74_01395; 5'/3'-nucleotidase: surE.
UMP <=> Uracil. UMP + Diphosphate <=> Uracil + 5-Phospho-alpha-D-ribose 1-diphosphate (R00966, EC 2.4.2.9). Catalysed by uracil phosphoribosyltransferase: upp (MUU74_08790).
UMP <=> Uridine. UTP + Uridine <=> UDP + UMP (R00967). Catalysed by uridine kinase: udk.
UMP <=> Uridine. GTP + Uridine <=> GDP + UMP (R00968, EC 2.7.1.48). Catalysed by uridine kinase: udk.
UMP <=> Uridine. ITP + Uridine <=> IDP + UMP (R00970). Catalysed by uridine kinase: udk.
UMP <=> Uridine. dGTP + Uridine <=> dGDP + UMP (R01880). Catalysed by uridine kinase: udk.
UMP <=> Uridine. dTTP + Uridine <=> dTDP + UMP (R02097). Catalysed by uridine kinase: udk.
UMP <=> Uridine. dCTP + Uridine <=> dCDP + UMP (R02327). Catalysed by uridine kinase: udk.
UMP <=> Uridine. dUTP + Uridine <=> dUDP + UMP (R02332). Catalysed by uridine kinase: udk.
Thiamin diphosphate <=> Thiamin monophosphate. Thiamin diphosphate + H2O <=> Thiamin monophosphate + Orthophosphate (R00615, EC 3.6.1.-). Catalysed by ribosome biogenesis GTPase / thiamine phosphate phosphatase: rsgA.
Thiamin diphosphate <=> Thiamin triphosphate. Thiamin diphosphate + ADP <=> Thiamin triphosphate + AMP (R11319, EC 2.7.4.3). Catalysed by adenylate kinase: MUU74_00180.
2-Polyprenyl-6-methoxy-1,4-benzoquinone <=> 2-Polyprenyl-3-methyl-6-methoxy-1,4-benzoquinone. 2-Polyprenyl-6-methoxy-1,4-benzoquinone + S-Adenosyl-L-methionine <=> 2-Polyprenyl-3-methyl-6-methoxy-1,4-benzoquinone + S-Adenosyl-L-homocysteine (R08774). Catalysed by demethylmenaquinone methyltransferase / 2-methoxy-6-polyprenyl-1,4-benzoquinol methylase: ubiE.
Links Ubiquinol and Ubiquinone. 2 Ubiquinol + Oxygen + 4 H+ <=> 2 Ubiquinone + 2 H2O + 4 H+ (R11325, EC 7.1.1.7). Catalysed by cytochrome bd ubiquinol oxidase subunit I: MUU74_16030; cytochrome bd ubiquinol oxidase subunit II: MUU74_16035.
meso-2,6-Diaminoheptanedioate <=> UDP-N-acetylmuramoyl-L-alanyl-gamma-D-glutamyl-meso-2,6-diaminopimelate. ATP + UDP-N-acetylmuramoyl-L-alanyl-D-glutamate + meso-2,6-Diaminoheptanedioate <=> ADP + Orthophosphate + UDP-N-acetylmuramoyl-L-alanyl-gamma-D-glutamyl-meso-2,6-diaminopimelate (R02788, EC 6.3.2.13). Catalysed by UDP-N-acetylmuramoyl-L-alanyl-D-glutamate--2,6-diaminopimelate ligase: MUU74_05490.
UDP-N-acetylmuramoyl-L-alanyl-gamma-D-glutamyl-meso-2,6-diaminopimelate <=> UDP-N-acetylmuramoyl-L-alanyl-D-glutamyl-6-carboxy-L-lysyl-D-alanyl-D-alanine. ATP + UDP-N-acetylmuramoyl-L-alanyl-gamma-D-glutamyl-meso-2,6-diaminopimelate + D-Alanyl-D-alanine <=> ADP + Orthophosphate + UDP-N-acetylmuramoyl-L-alanyl-D-glutamyl-6-carboxy-L-lysyl-D-alanyl-D-alanine (R04617, EC 6.3.2.10). Catalysed by Alr-MurF fusion protein: MUU74_05100; UDP-N-acetylmuramoyl-tripeptide--D-alanyl-D-alanine ligase: MUU74_10655.
UDP-N-acetylmuramoyl-L-alanyl-D-glutamyl-6-carboxy-L-lysyl-D-alanyl-D-alanine <=> Undecaprenyl-diphospho-N-acetylmuramoyl-L-alanyl-D-glutamyl-meso-2,6-diaminopimeloyl-D-alanyl-D-alanine. UDP-N-acetylmuramoyl-L-alanyl-D-glutamyl-6-carboxy-L-lysyl-D-alanyl-D-alanine + di-trans,poly-cis-Undecaprenyl phosphate <=> UMP + Undecaprenyl-diphospho-N-acetylmuramoyl-L-alanyl-D-glutamyl-meso-2,6-diaminopimeloyl-D-alanyl-D-alanine (R05630, EC 2.7.8.13). Catalysed by phospho-N-acetylmuramoyl-pentapeptide-transferase: mraY (MUU74_05485).
Undecaprenyl-diphospho-N-acetylmuramoyl-L-alanyl-D-glutamyl-meso-2,6-diaminopimeloyl-D-alanyl-D-alanine <=> Undecaprenyl-diphospho-N-acetylmuramoyl-(N-acetylglucosamine)-L-alanyl-D-glutamyl-meso-2,6-diaminopimeloyl-D-alanyl-D-alanine. Undecaprenyl-diphospho-N-acetylmuramoyl-L-alanyl-D-glutamyl-meso-2,6-diaminopimeloyl-D-alanyl-D-alanine + UDP-N-acetyl-alpha-D-glucosamine <=> Undecaprenyl-diphospho-N-acetylmuramoyl-(N-acetylglucosamine)-L-alanyl-D-glutamyl-meso-2,6-diaminopimeloyl-D-alanyl-D-alanine + UDP (R05032, EC 2.4.1.227). Catalysed by UDP-N-acetylglucosamine--N-acetylmuramyl-(pentapeptide) pyrophosphoryl-undecaprenol N-acetylglucosamine transferase: murG (MUU74_05470).
alpha,alpha-Trehalose <=> D-Glucose. alpha,alpha-Trehalose + H2O <=> 2 D-Glucose (R00010, EC 3.2.1.28). Catalysed by alpha,alpha-trehalase: MUU74_08555.
Cellobiose <=> D-Glucose. Cellobiose + H2O <=> 2 D-Glucose (R00306, EC 3.2.1.21). Catalysed by beta-glucosidase: MUU74_11085, bglX, MUU74_14580, MUU74_15020.
Cellulose <=> Cellodextrin. Cellulose + H2O <=> Cellulose + Cellodextrin (R11307, EC 3.2.1.4). Catalysed by endoglucanase: MUU74_11580.
Cellodextrin <=> Cellobiose. Cellodextrin + (n-2) H2O <=> (n-2) D-Glucose + Cellobiose (R02887, EC 3.2.1.21). Catalysed by beta-glucosidase: MUU74_11085, bglX, MUU74_14580, MUU74_15020.
Cellodextrin <=> Cellobiose (R11308, EC 3.2.1.4). Catalysed by endoglucanase: MUU74_11580.
beta-D-Glucoside <=> D-Glucose. beta-D-Glucoside + H2O <=> D-Glucose + ROH (R03527, EC 3.2.1.21). Catalysed by beta-glucosidase: MUU74_11085, bglX, MUU74_14580, MUU74_15020.
D-Glucuronolactone <=> D-Glucarate. D-Glucuronolactone + NAD+ + 2 H2O <=> D-Glucarate + NADH + H+ (R02957, EC 1.2.1.3). Catalysed by aldehyde dehydrogenase (NAD+): MUU74_10950.
L-Arabinose <=> L-Ribulose (R01761, EC 5.3.1.4). Catalysed by L-arabinose isomerase: araA (MUU74_15000).
O-Succinyl-L-homoserine <=> L-Homocysteine. O-Succinyl-L-homoserine + Hydrogen sulfide <=> L-Homocysteine + Succinate (R01288, EC 2.5.1.-). Catalysed by O-succinylhomoserine sulfhydrylase: MUU74_02780.
Indole-3-acetaldehyde <=> Indole-3-acetate. Indole-3-acetaldehyde + NAD+ + H2O <=> Indole-3-acetate + NADH + H+ (R02678, EC 1.2.1.3). Catalysed by aldehyde dehydrogenase (NAD+): MUU74_10950.
Phenylacetyl-CoA <=> Phenylacetic acid. Phenylacetyl-CoA + H2O <=> Phenylacetic acid + CoA (R09840, EC 3.1.2.-). Catalysed by acyl-CoA thioesterase: MUU74_02395.
3-Hydroxyanthranilate <=> Cinnavalininate. 2 3-Hydroxyanthranilate + 4 Oxygen <=> Cinnavalininate + 2 Superoxide + 2 Hydrogen peroxide + 2 H+ (R02670, EC 1.11.1.21, 1.11.1.6). Catalysed by catalase: MUU74_06390, MUU74_13695; catalase-peroxidase: katG.
Nicotinate D-ribonucleotide <=> Nicotinate. Nicotinate D-ribonucleotide + Diphosphate + ADP + Orthophosphate <=> Nicotinate + 5-Phospho-alpha-D-ribose 1-diphosphate + ATP + H2O + H+ (R01724, EC 6.3.4.21). Catalysed by nicotinate phosphoribosyltransferase: pncB (MUU74_03215).
Nicotinate <=> Nicotinamide. Nicotinamide + H2O <=> Nicotinate + Ammonia (R01268, EC 3.5.1.19). Catalysed by nicotinamidase/pyrazinamidase: pncA (MUU74_13785).
Nicotinate D-ribonucleotide <=> Nicotinate D-ribonucleoside. Nicotinate D-ribonucleotide + H2O <=> Nicotinate D-ribonucleoside + Orthophosphate (R03346, EC 3.1.3.5). Catalysed by 5'-nucleotidase: MUU74_01395; 5'/3'-nucleotidase: surE.
Nicotinate D-ribonucleoside <=> Nicotinate. Nicotinate D-ribonucleoside + Orthophosphate <=> Nicotinate + alpha-D-Ribose 1-phosphate + H+ (R02295, EC 2.4.2.1). Catalysed by purine-nucleoside phosphorylase: deoD.
NAD+ <=> NADP+. ATP + NAD+ <=> ADP + NADP+ (R00104, EC 2.7.1.23). Catalysed by NAD+ kinase: MUU74_04830.
NAD+ <=> Nicotinamide. NAD+ + Histone N6-acetyl-L-lysine + H2O <=> Nicotinamide + Histone-L-lysine + O-Acetyl-ADP-ribose + H+ (R10633, EC 2.3.1.286). Catalysed by NAD-dependent protein deacetylase/lipoamidase: MUU74_05265.
NAD+ <=> Nicotinamide. NAD+ + Protein N6-acetyl-L-lysine + H2O <=> Nicotinamide + Protein lysine + O-Acetyl-ADP-ribose + H+ (R10634, EC 2.3.1.286). Catalysed by NAD-dependent protein deacetylase/lipoamidase: MUU74_05265.
dGDP <=> dGTP. dGTP + Pyruvate <=> dGDP + Phosphoenolpyruvate (R01858, EC 2.7.1.40). Catalysed by pyruvate kinase: pyk.
dGDP <=> dGMP. ATP + dGMP <=> ADP + dGDP (R02090, EC 2.7.4.8). Catalysed by guanylate kinase: gmk.
dCDP <=> dCMP. ATP + dCMP <=> ADP + dCDP (R01665, EC 2.7.4.25). Catalysed by CMP/dCMP kinase: cmk.
